One subsystem of L_lactis_3A (DriesClose/Validation-PaRMMoSaHN), a genome-scale metabolic model of an organism or community that the file does not name: 4 reactions and 6 genes.

1. Carbon-dioxide:ammonia ligase (ADP-forming,carbamate-phosphorylating), EC 6.3.4.16, 2.7.2.5
   H2O + CO2 + 2 ATP + NH3 → Phosphate + 3 H+ + 2 ADP + Carbamoylphosphate  (cytosol)
   Genes: EABAIN_07310

2. Carbamoyl-phosphate:L-ornithine carbamoyltransferase, EC 2.1.3.3
   Carbamoylphosphate + Ornithine → Phosphate + H+ + Citrulline  (cytosol)
   Genes: EABAIN_04330 or EABAIN_09205 or EABAIN_11300

3. L-Citrulline:L-aspartate ligase (AMP-forming), EC 6.3.4.5
   ATP + Citrulline + L-Aspartate → PPi + 2 H+ + AMP + L-Argininosuccinate  (cytosol)
   Genes: EABAIN_00530

4. 2-(Nomega-L-arginino)succinate arginine-lyase (fumarate-forming), EC 4.3.2.1
   L-Argininosuccinate ⇌ L-Arginine + Fumarate  (cytosol)
   Genes: EABAIN_00535

Genes: EABAIN_07310, EABAIN_00535, EABAIN_04330, EABAIN_09205, EABAIN_11300, EABAIN_00530

Subsystem: urea cycle